One subsystem of SRR9220442.asm1 (Gibbons-Lab/2021_microbiome_course_data), a genome-scale metabolic model of an organism or community that the file does not name: 12 reactions and 11 genes.
The model file names no subsystems; reactions are grouped by the subsystem or pathway that their identifiers have in BiGG, VMH, KEGG or MetaCyc, so a group may be only a fragment of its pathway.

reaction | equation | compartment | EC | gene rule | PMID
Folate reductase | Folate + NADPH + H+ => 7,8-Dihydrofolate + NADP+ | cytosol | 1.5.1.3 | k141_18_433 | -
Formate-tetrahydrofolate ligase | ATP + Formate + 5,6,7,8-Tetrahydrofolate => 10-Formyltetrahydrofolate + ADP + Phosphate | cytosol | 6.3.4.3 | k141_17_233 or k141_18_204 | -
Methenyltetrahydrofolate cyclohydrolase | H2O + 5,10-Methenyltetrahydrofolate <=> 10-Formyltetrahydrofolate + H+ | cytosol | 1.5.1.15, 3.5.4.9 | k141_17_233 or k141_18_204 | -
Glycine Cleavage System | Glycine + NAD+ + 5,6,7,8-Tetrahydrofolate => CO2 + 5,10-Methylenetetrahydrofolate + NADH + Ammonium | cytosol | 1.4.4.2, 1.8.1.4, 2.1.2.10 | k141_8_45 or (k141_17_533 and k141_8_45) | -
Methylenetetrahydrofolate dehydrogenase (NADP) | 5,10-Methylenetetrahydrofolate + NADP+ <=> 5,10-Methenyltetrahydrofolate + NADPH | cytosol | 1.5.1.5 | k141_17_233 or k141_18_204 | -
Methenyltetrahydrofolate cyclohydrolase | H2O + 5,10-Methenyltetrahydrofolate => 10-Formyltetrahydrofolate + H+ | cytosol | 1.5.1.15, 3.5.4.9 | k141_17_233 | -
Tetrahydrofolate aminomethyltransferase | H2O + 5,10-Methenyltetrahydrofolate => 5-Formyltetrahydrofolate + H+ | cytosol | 2.1.2.10 | k141_17_479 | -
5 formethyltetrahydrofolate cyclo ligase | 5-Formyltetrahydrofolate + ATP => ADP + 5,10-Methenyltetrahydrofolate + Phosphate | cytosol | 6.3.3.2 | k141_18_325 | -
Methylenetetrahydrofolate dehydrogenase  NAD | 5,10-Methylenetetrahydrofolate + NAD+ => 5,10-Methenyltetrahydrofolate + NADH | cytosol | 1.5.1.15 | k141_17_233 | -
5 10 methylenetetrahydrofolatereductase  NADPH | 2 H+ + 5,10-Methylenetetrahydrofolate + NADPH => 5-Methyltetrahydrofolate + NADP+ | cytosol | 1.5.1.20 | k141_17_329 | -
2-amino-4-hydroxy-6-hydroxymethyldihydropteridine diphosphokinase | 2 Amino 4 hydroxy 6 hydroxymethyl 7 8 dihydropteridine + ATP => 2 Amino 4 hydroxy 6 hydroxymethyl 7 8 dihydropteridine diphosphate + AMP + H+ | cytosol | - | k141_18_455 or k141_18_456 or k141_18_457 | -
Dihydropteroate synthase | 2 Amino 4 hydroxy 6 hydroxymethyl 7 8 dihydropteridine diphosphate + 4-Aminobenzoate => Dihydropteroate + Diphosphate | cytosol | 2.5.1.15 | k141_18_456 | -

Genes: k141_18_456, k141_18_433, k141_18_325, k141_17_233, k141_18_204, k141_8_45, k141_17_533, k141_18_455, k141_18_457, k141_17_329, k141_17_479

Subsystem: Folate Metabolism